One subsystem of AGORA2 Citrobacter amalonaticus Y19, a genome-scale metabolic model of Citrobacter amalonaticus Y19, version 2.01: 10 reactions and 13 genes.

1. 2-Oxo-2,5-dihydrofuran-5-acetate delta3-delat2-isomerase, EC 5.3.3.4
   Muconolactone <=> 5-Oxo-4,5-dihydrofuran-2-acetate  (cytosol)
   Genes: g.240294.CDS.3847

2. 3-oxoadipate enol-lactone hydrolase, EC 3.1.1.24
   5-Oxo-4,5-dihydrofuran-2-acetate + H2O => 3-Oxoadipate + H+  (cytosol)
   Genes: g.240294.CDS.3228

3. protocatechuate 3,4-dioxygenase, EC 1.13.11.3
   Protocatechuate + O2 => 3-Carboxy-cis,cis-muconate + 2 H+  (cytosol)
   Genes: g.240294.CDS.3103 or g.240294.CDS.3252

4. 2-Carboxy-2,5-dihydro-5-oxofuran-2-acetate lyase (decyclizing), EC 5.5.1.2
   2-Carboxy-2,5-dihydro-5-oxofuran-2-acetate <=> 3-Carboxy-cis,cis-muconate + H+  (cytosol)
   Genes: g.240294.CDS.4166 or g.240294.CDS.3101

5. benzoate 1,2-dioxygenase, EC 1.14.12.10
   benzoate + H+ + NADH + O2 => cis-1,2-dihydroxycyclohexa-3,5-diene-1-carboxylate + NAD+  (cytosol)
   Genes: g.240294.CDS.3478 or g.240294.CDS.3111

6. 1,2-dihydrodihydroxybenzoate dehydrogenase, EC 1.3.1.25
   cis-1,2-dihydroxycyclohexa-3,5-diene-1-carboxylate + NAD+ => Catechol + CO2 + H+ + NADH  (cytosol)
   Genes: g.240294.CDS.3200

7. catechol 1,2-dioxygenase, EC 1.13.11.1
   Catechol + O2 => cis,cis-Muconate + H+  (cytosol)
   Genes: g.240294.CDS.3982 or g.240294.CDS.3982

8. muconate cycloisomerase, EC 5.5.1.1
   cis,cis-Muconate + H+ <=> mucolactone  (cytosol)
   Genes: g.240294.CDS.3706

9. Benzoate 1,2-dioxygenase, NADP, EC 1.14.12.10
   benzoate + H+ + NADPH + O2 => cis-1,2-dihydroxycyclohexa-3,5-diene-1-carboxylate + NADP+  (cytosol)
   Genes: g.240294.CDS.3478 or g.240294.CDS.3111

10. 4-carboxymuconolactone decarboxylase, EC 4.1.1.44
   2-Carboxy-2,5-dihydro-5-oxofuran-2-acetate + H+ => 5-Oxo-4,5-dihydrofuran-2-acetate + CO2  (cytosol)
   Genes: g.240294.CDS.1647 or g.240294.CDS.3951

Subsystem: Benzoate degradation